Pathway: Biosynthesis of secondary metabolites - Saccharothrix sp. 6-C (part 2 of 2)
KEGG pathway sacx01110
Organism: Saccharothrix sp. 6-C (Prokaryotes > Bacteria > Actinomycetota > Saccharothrix)
Projected from a reference pathway through KEGG orthologs, so not all of it need apply to this organism.
Only part of this genome's gene assignments is listed here.

Further reactions:
O-Acetyl-L-serine + Hydrogen sulfide <=> L-Cysteine. O-Acetyl-L-serine + Hydrogen sulfide <=> L-Cysteine + Acetate (R00897, EC 2.5.1.47). Catalysed by cysteine synthase: IOD16_34320.
L-Histidine => Hercynine. L-Histidine + 3 S-Adenosyl-L-methionine + H+ <=> Hercynine + 3 S-Adenosyl-L-homocysteine (R01169, EC 2.1.1.44). Catalysed by L-histidine Nalpha-methyltransferase: egtD (IOD16_21315).
gamma-L-Glutamyl-L-cysteine + Hercynine => gamma-L-Glutamyl-S-(hercyn-2-yl)-L-cysteine S-oxide. Hercynine + gamma-L-Glutamyl-L-cysteine + Oxygen <=> gamma-L-Glutamyl-S-(hercyn-2-yl)-L-cysteine S-oxide + H2O (R11013, EC 1.14.99.50). Catalysed by gamma-glutamyl hercynylcysteine S-oxide synthase: IOD16_21325.
Ultra-long-chain mono-unsaturated trans-2-enoyl-[acyl-carrier protein] <=> Ultra-long-chain mono-unsaturated acyl-[acyl-carrier protein]. Ultra-long-chain mono-unsaturated acyl-[acyl-carrier protein] + NAD+ <=> Ultra-long-chain mono-unsaturated trans-2-enoyl-[acyl-carrier protein] + NADH + H+ (R13269, EC 1.3.1.118). Catalysed by meromycolic acid enoyl-[acyl-carrier protein] reductase: fabI (IOD16_11315).
Ultra-long-chain di-unsaturated trans-2-enoyl-[acyl-carrier protein] <=> Ultra-long-chain di-unsaturated acyl-[acyl-carrier protein]. Ultra-long-chain di-unsaturated acyl-[acyl-carrier protein] + NAD+ <=> Ultra-long-chain di-unsaturated trans-2-enoyl-[acyl-carrier protein] + NADH + H+ (R13273, EC 1.3.1.118). Catalysed by meromycolic acid enoyl-[acyl-carrier protein] reductase: fabI.
7,9,12-Decaketide intermediate 4 <=> 7,9,12-Decaketide intermediate 5. 7,9,12-Decaketide intermediate 4 + NADPH + H+ <=> 7,9,12-Decaketide intermediate 5 + NADP+ (R09264, EC 1.1.1.-). Catalysed by ketoreductase: fabG.
Acetaldehyde <=> Acetate. Acetaldehyde + NAD+ + H2O <=> Acetate + NADH + H+ (R00710, EC 1.2.1.3). Catalysed by aldehyde dehydrogenase (NAD+): IOD16_32685.
Acetate <=> Acetyl-CoA. ATP + Acetate + CoA <=> AMP + Diphosphate + Acetyl-CoA (R00235, EC 6.2.1.1). Catalysed by acetyl-CoA synthetase: acs (IOD16_38145).
cis-beta-D-Glucosyl-2-hydroxycinnamate <=> cis-2-Hydroxycinnamate. cis-beta-D-Glucosyl-2-hydroxycinnamate + H2O <=> cis-2-Hydroxycinnamate + D-Glucose (R04998, EC 3.2.1.21). Catalysed by beta-glucosidase: IOD16_19545.
3-Hydroxyhexadeca-4,6,8,10,12,14-hexaenoyl-[acp] <=> 1,3,5,7,9,11,13-Pentadecaheptaene. 3-Hydroxyhexadeca-4,6,8,10,12,14-hexaenoyl-[acp] <=> 1,3,5,7,9,11,13-Pentadecaheptaene + CO2 + Acyl-carrier protein (R11436). Catalysed by enediyne core biosynthesis thioesterase: IOD16_24205.
Phosphoenolpyruvate + Glycerone <=> Pyruvate + Glycerone phosphate (R01012, EC 2.7.1.121). Catalysed by phosphoenolpyruvate---glycerone phosphotransferase subunit DhaK: dhaK (IOD16_30520).
Pyruvate <=> Phosphoenolpyruvate. ATP + Pyruvate <=> ADP + Phosphoenolpyruvate (R00200, EC 2.7.1.40). Catalysed by pyruvate kinase: pyk (IOD16_28150).
Pyruvate <=> Acetyl-CoA. Pyruvate + CoA + NAD+ <=> Acetyl-CoA + CO2 + NADH + H+ (R00209, EC 1.2.1.104). Catalysed by pyruvate dehydrogenase E1 component: aceE (IOD16_04665); dihydrolipoyl dehydrogenase: lpdA; pyruvate dehydrogenase E2 component (dihydrolipoyllysine-residue acetyltransferase): sucB (IOD16_04775).
Pyruvate <=> Acetyl-CoA. 2 Reduced ferredoxin + Acetyl-CoA + CO2 + 2 H+ <=> 2 Oxidized ferredoxin + Pyruvate + CoA (R01196, EC 1.2.7.11). Catalysed by 2-oxoglutarate/2-oxoacid ferredoxin oxidoreductase subunit beta: IOD16_34120.
Sinapyl alcohol <=> Syringyl lignin (R03919, EC 1.11.1.21). Catalysed by catalase-peroxidase: katG (IOD16_06985).
3-(4-Hydroxyphenyl)pyruvate <=> (S)-4-Hydroxymandelate. 3-(4-Hydroxyphenyl)pyruvate + Oxygen <=> (S)-4-Hydroxymandelate + CO2 (R06632, EC 1.13.11.46). Catalysed by 4-hydroxymandelate synthase: hppD (IOD16_14555).
Coniferyl alcohol <=> Guaiacyl lignin (R02596, EC 1.11.1.21). Catalysed by catalase-peroxidase: katG.
4-Coumaryl alcohol <=> p-Hydroxyphenyl lignin (R04007, EC 1.11.1.21). Catalysed by catalase-peroxidase: katG.
Dimethylallyl diphosphate <=> tRNA containing 6-isopentenyladenosine. Dimethylallyl diphosphate + tRNA adenine <=> Diphosphate + tRNA containing 6-isopentenyladenosine (R01122, EC 2.5.1.75). Catalysed by tRNA dimethylallyltransferase: miaA (IOD16_05325).
Menaquinone <=> Menaquinol. Menaquinone + H+ + NADH <=> Menaquinol + NAD+ (R02964, EC 1.6.5.2). Catalysed by NAD(P)H dehydrogenase (quinone): wrbA (IOD16_23435).
2,3-Dihydroxybenzoate <=> Enterochelin. 6 ATP + 3 2,3-Dihydroxybenzoate + 3 L-Serine <=> Enterochelin + 6 AMP + 6 Diphosphate (R07644, EC 6.3.2.14). Catalysed by enterobactin synthetase component D / holo-[acyl-carrier protein] synthase: IOD16_25705.
Phylloquinol <=> Phylloquinone. Phylloquinone + NADH + H+ <=> Phylloquinol + NAD+ (R03816, EC 1.6.5.2). Catalysed by NAD(P)H dehydrogenase (quinone): wrbA.
2-Oxoglutarate <=> Succinyl-CoA. 2 Reduced ferredoxin + Succinyl-CoA + CO2 + 2 H+ <=> 2 Oxidized ferredoxin + 2-Oxoglutarate + CoA (R01197, EC 1.2.7.11, 1.2.7.3). Catalysed by 2-oxoglutarate/2-oxoacid ferredoxin oxidoreductase subunit beta: IOD16_34120.
2-Oxoglutarate <=> Succinyl-CoA. 2-Oxoglutarate + CoA + NAD+ <=> Succinyl-CoA + CO2 + NADH + H+ (R08549, EC 1.2.1.105). Catalysed by dihydrolipoyl dehydrogenase: lpdA; multifunctional 2-oxoglutarate metabolism enzyme: IOD16_31770.
L-Glutamate <=> 2-Oxoglutarate. 2 L-Glutamate + NADP+ <=> L-Glutamine + 2-Oxoglutarate + NADPH + H+ (R00114, EC 1.4.1.13). Catalysed by glutamate synthase (NADPH) large chain: gltB (IOD16_20960), gltB (IOD16_28180).
L-Glutamate <=> L-Glutamyl 5-phosphate. ATP + L-Glutamate <=> ADP + L-Glutamyl 5-phosphate (R00239, EC 2.7.2.11). Catalysed by glutamate 5-kinase: IOD16_03890.
L-Glutamate <=> N-Acetyl-L-glutamate. Acetyl-CoA + L-Glutamate <=> CoA + N-Acetyl-L-glutamate (R00259, EC 2.3.1.1). Catalysed by glutamate N-acetyltransferase / amino-acid N-acetyltransferase: argJ (IOD16_26890).
N-Acetyl-L-glutamate <=> N-Acetyl-L-glutamate 5-phosphate. ATP + N-Acetyl-L-glutamate <=> ADP + N-Acetyl-L-glutamate 5-phosphate (R02649, EC 2.7.2.8). Catalysed by acetylglutamate kinase: argB (IOD16_26885).
Uroporphyrinogen I <=> Coproporphyrinogen I. Uroporphyrinogen I <=> Coproporphyrinogen I + 4 CO2 (R04972, EC 4.1.1.37). Catalysed by uroporphyrinogen decarboxylase: hemE.
Coproporphyrinogen III <=> Coproporphyrin III. Coproporphyrinogen III + 3 Oxygen <=> Coproporphyrin III + 3 Hydrogen peroxide (R04178, EC 1.3.3.15). Catalysed by protoporphyrinogen/coproporphyrinogen III oxidase: hemG.
3-Phospho-D-glycerate <=> 3-Phosphonooxypyruvate. 3-Phospho-D-glycerate + NAD+ <=> 3-Phosphonooxypyruvate + NADH + H+ (R01513, EC 1.1.1.95). Catalysed by D-3-phosphoglycerate dehydrogenase / 2-oxoglutarate reductase: IOD16_29910.
L-Serine <=> O-Phospho-L-serine. O-Phospho-L-serine + H2O <=> L-Serine + Orthophosphate (R00582, EC 3.1.3.3). Catalysed by phosphoserine phosphatase: serB (IOD16_02835).
L-Homocysteine <=> L-Methionine. 5-Methyltetrahydrofolate + L-Homocysteine <=> Tetrahydrofolate + L-Methionine (R00946, EC 2.1.1.13). Catalysed by 5-methyltetrahydrofolate--homocysteine methyltransferase: metH (IOD16_10220).
2-(2'-Methylthio)ethylmalic acid <=> 3-(2'-Methylthio)ethylmalic acid (R08620, EC 4.2.1.170). Catalysed by 3-isopropylmalate/(R)-2-methylmalate dehydratase large subunit: leuC.
L-Homocysteine <=> L-Methionine. S-Methyl-L-methionine + L-Homocysteine <=> 2 L-Methionine (R11063, EC 2.1.1.10). Catalysed by homocysteine S-methyltransferase: mmuM (IOD16_12540).
2-Phospho-D-glycerate <=> Phosphoenolpyruvate. 2-Phospho-D-glycerate <=> Phosphoenolpyruvate + H2O (R00658, EC 4.2.1.11). Catalysed by enolase 1/2/3: eno (IOD16_00660), eno (IOD16_14030).
Ammonia <=> L-Glutamine. L-Glutamine + H2O <=> L-Glutamate + Ammonia (R00256, EC 3.5.1.2, 6.3.5.5). Catalysed by carbamoyl-phosphate synthase large subunit: carB; carbamoyl-phosphate synthase small subunit: carA; phosphoribosylformylglycinamidine synthase subunit PurQ / glutaminase: purQ (IOD16_35315).
L-Proline <=> (S)-1-Pyrroline-5-carboxylate. L-Proline + NAD+ <=> (S)-1-Pyrroline-5-carboxylate + NADH + H+ (R01248, EC 1.5.1.2). Catalysed by pyrroline-5-carboxylate reductase: proC (IOD16_34515).
L-Proline <=> (S)-1-Pyrroline-5-carboxylate. L-Proline + NADP+ <=> (S)-1-Pyrroline-5-carboxylate + NADPH + H+ (R01251, EC 1.5.1.2). Catalysed by pyrroline-5-carboxylate reductase: proC.
ATP + Glycerol <=> ADP + sn-Glycerol 3-phosphate (R00847, EC 2.7.1.30). Catalysed by glycerol kinase: glpK (IOD16_11635), glpK (IOD16_32525).
Links D-Glyceraldehyde and D-Glycerate. D-Glyceraldehyde + NAD+ + H2O <=> D-Glycerate + NADH + H+ (R01752, EC 1.2.1.3). Catalysed by aldehyde dehydrogenase (NAD+): IOD16_32685.
CDP-diacylglycerol <=> Phosphatidylserine. CDP-diacylglycerol + L-Serine <=> CMP + Phosphatidylserine (R01800, EC 2.7.8.8). Catalysed by CDP-diacylglycerol---serine O-phosphatidyltransferase: pssA (IOD16_38915).
ADP <=> ATP. ATP + NDP <=> ADP + Nucleoside triphosphate (R00331, EC 2.7.4.6). Catalysed by nucleoside-diphosphate kinase: ndk (IOD16_03820).
L-Ornithine <=> L-Glutamate 5-semialdehyde. L-Ornithine + 2-Oxoglutarate <=> L-Glutamate 5-semialdehyde + L-Glutamate (R00667, EC 2.6.1.13). Catalysed by ornithine--oxo-acid transaminase: rocD (IOD16_06380).
D-Ribulose 5-phosphate <=> D-Xylulose 5-phosphate (R01529, EC 5.1.3.1). Catalysed by ribulose-phosphate 3-epimerase: rpe (IOD16_25305).
D-Fructose 1,6-bisphosphate <=> Glycerone phosphate + D-Glyceraldehyde 3-phosphate (R01068, EC 4.1.2.13). Catalysed by fructose-bisphosphate aldolase, class II: fbaA (IOD16_35545).
D-Glyceraldehyde 3-phosphate <=> 3-Phospho-D-glyceroyl phosphate. D-Glyceraldehyde 3-phosphate + Orthophosphate + NAD+ <=> 3-Phospho-D-glyceroyl phosphate + NADH + H+ (R01061, EC 1.2.1.12). Catalysed by glyceraldehyde 3-phosphate dehydrogenase (phosphorylating): gap (IOD16_25215).
D-Glyceraldehyde 3-phosphate + Sedoheptulose 7-phosphate <=> D-Erythrose 4-phosphate + D-Fructose 6-phosphate. Sedoheptulose 7-phosphate + D-Glyceraldehyde 3-phosphate <=> D-Erythrose 4-phosphate + D-Fructose 6-phosphate (R08575, EC 2.2.1.2). Catalysed by transaldolase: tal (IOD16_25140).
D-Fructose 6-phosphate <=> D-Fructose 1,6-bisphosphate. D-Fructose 1,6-bisphosphate + H2O <=> D-Fructose 6-phosphate + Orthophosphate (R00762, EC 3.1.3.11). Catalysed by fructose-1,6-bisphosphatase II: glpX (IOD16_00995).
L-2-Aminoadipate <=> 2-Oxoadipate. L-2-Aminoadipate + 2-Oxoglutarate <=> 2-Oxoadipate + L-Glutamate (R01939, EC 2.6.1.39). Catalysed by 2-aminoadipate transaminase: IOD16_36550.
2-Oxoadipate <=> Glutaryl-CoA. 2-Oxoadipate + CoA + NAD+ <=> Glutaryl-CoA + CO2 + NADH + H+ (R01933, EC 1.2.1.-). Catalysed by dihydrolipoyl dehydrogenase: lpdA.
Indole <=> L-Tryptophan. L-Serine + Indole <=> L-Tryptophan + H2O (R00674, EC 4.2.1.20). Catalysed by tryptophan synthase alpha chain: IOD16_28220.
S-Adenosyl-L-methionine <=> S-Adenosylmethioninamine. S-Adenosyl-L-methionine + H+ <=> S-Adenosylmethioninamine + CO2 (R00178, EC 4.1.1.50). Catalysed by S-adenosylmethionine decarboxylase: speD (IOD16_27880).
Isocitrate <=> Oxalosuccinate. Isocitrate + NADP+ <=> Oxalosuccinate + NADPH + H+ (R01899, EC 1.1.1.42). Catalysed by isocitrate dehydrogenase: IOD16_32905.
Oxalosuccinate <=> 2-Oxoglutarate. Oxalosuccinate <=> 2-Oxoglutarate + CO2 (R00268, EC 1.1.1.42). Catalysed by isocitrate dehydrogenase: IOD16_32905.
(S)-Malate <=> Fumarate. (S)-Malate <=> Fumarate + H2O (R01082, EC 4.2.1.2). Catalysed by fumarate hydratase, class II: IOD16_00970.
Clavulanate-9-aldehyde <=> Clavulanic acid. Clavulanate-9-aldehyde + NADPH + H+ <=> Clavulanic acid + NADP+ (R05471). Catalysed by clavulanate-9-aldehyde reducatase: IOD16_39625.
D-Glucono-1,5-lactone 6-phosphate <=> 6-Phospho-D-gluconate. D-Glucono-1,5-lactone 6-phosphate + H2O <=> 6-Phospho-D-gluconate (R02035, EC 3.1.1.31). Catalysed by 6-phosphogluconolactonase: pgl (IOD16_25160).
6-Phospho-D-gluconate <=> D-Ribulose 5-phosphate. 6-Phospho-D-gluconate + NADP+ <=> D-Ribulose 5-phosphate + CO2 + NADPH + H+ (R01528, EC 1.1.1.44). Catalysed by 6-phosphogluconate dehydrogenase: gndA (IOD16_28100), gnd (IOD16_36620).
6-Phospho-D-gluconate <=> D-Ribulose 5-phosphate. 6-Phospho-D-gluconate + NAD+ <=> D-Ribulose 5-phosphate + CO2 + NADH + H+ (R10221, EC 1.1.1.343). Catalysed by 6-phosphogluconate dehydrogenase: gndA, gnd.
D-Glucose 6-phosphate <=> 1D-myo-Inositol 3-phosphate (R07324, EC 5.5.1.4). Catalysed by myo-inositol-1-phosphate synthase: IOD16_13860.
Starch <=> D-Glucose 1-phosphate. Starch + Orthophosphate <=> Amylose + D-Glucose 1-phosphate (R02111, EC 2.4.1.1). Catalysed by glycogen phosphorylase: glgP (IOD16_30275); 4-alpha-glucanotransferase: malQ (IOD16_24775).
Starch <=> Maltose + Dextrin. Starch <=> Dextrin + Maltose (R02112, EC 3.2.1.1). Catalysed by maltose alpha-D-glucosyltransferase / alpha-amylase: treS (IOD16_15265), treS (IOD16_30285).
Maltodextrin <=> Maltose. Maltodextrin + H2O <=> Maltose (R11262, EC 3.2.1.1). Catalysed by maltose alpha-D-glucosyltransferase / alpha-amylase: treS.
alpha,alpha-Trehalose <=> D-Glucose. alpha,alpha-Trehalose + Orthophosphate <=> D-Glucose + beta-D-Glucose 1-phosphate (R02727, EC 2.4.1.64). Catalysed by alpha,alpha-trehalose phosphorylase: IOD16_09135.
Succinate <=> Succinyl-CoA. ATP + Succinate + CoA <=> ADP + Orthophosphate + Succinyl-CoA (R00405, EC 6.2.1.5). Catalysed by succinyl-CoA synthetase alpha subunit: sucD (IOD16_33140); succinyl-CoA synthetase beta subunit: sucC (IOD16_33145).
Succinate <=> Fumarate. Quinone + Succinate <=> Hydroquinone + Fumarate (R02164, EC 1.3.5.1). Catalysed by succinate dehydrogenase flavoprotein subunit: IOD16_30060.
IMP <=> 1-(5'-Phosphoribosyl)-5-formamido-4-imidazolecarboxamide. IMP + H2O <=> 1-(5'-Phosphoribosyl)-5-formamido-4-imidazolecarboxamide (R01127, EC 3.5.4.10). Catalysed by phosphoribosylaminoimidazolecarboxamide formyltransferase / IMP cyclohydrolase: purH (IOD16_33120).
Xanthosine 5'-phosphate <=> Xanthine. Xanthosine 5'-phosphate + Diphosphate <=> Xanthine + 5-Phospho-alpha-D-ribose 1-diphosphate (R02142, EC 2.4.2.8). Catalysed by hypoxanthine phosphoribosyltransferase: hpt (IOD16_38355).
Xanthosine 5'-phosphate <=> Xanthosine. Xanthosine 5'-phosphate + H2O <=> Xanthosine + Orthophosphate (R02719, EC 3.1.3.5). Catalysed by 5'-nucleotidase: IOD16_39195.
Sulfate <=> Adenylyl sulfate. ATP + Sulfate <=> Diphosphate + Adenylyl sulfate (R00529, EC 2.7.7.4). Catalysed by sulfate adenylyltransferase subunit 1: IOD16_04160; sulfate adenylyltransferase subunit 2: cysD (IOD16_04165).
L-Asparagine <=> L-Aspartate. ATP + L-Aspartate + L-Glutamine + H2O <=> AMP + Diphosphate + L-Asparagine + L-Glutamate (R00578, EC 6.3.5.4). Catalysed by asparagine synthase (glutamine-hydrolysing): asnB (IOD16_04880).
Apo-[acyl-carrier protein] <=> Acyl-carrier protein. CoA + Apo-[acyl-carrier protein] <=> Adenosine 3',5'-bisphosphate + Acyl-carrier protein (R01625, EC 2.7.8.7). Catalysed by enterobactin synthetase component D / holo-[acyl-carrier protein] synthase: IOD16_25705.
Prunasin <=> Mandelonitrile. Prunasin + H2O <=> Mandelonitrile + D-Glucose (R02558, EC 3.2.1.21). Catalysed by beta-glucosidase: IOD16_19545.
Prunasin <=> Amygdalin. Prunasin + D-Glucose <=> Amygdalin + H2O (R02985, EC 3.2.1.21). Catalysed by beta-glucosidase: IOD16_19545.
Links (S)-2-Methylbutanoyl-CoA and CoA. (S)-2-Methylbutanoyl-CoA + Enzyme N6-(dihydrolipoyl)lysine <=> CoA + [Dihydrolipoyllysine-residue (2-methylpropanoyl)transferase] S-(2-methylbutanoyl)dihydrolipoyllysine (R03174, EC 2.3.1.168). Catalysed by 2-oxoisovalerate dehydrogenase E2 component (dihydrolipoyl transacylase): IOD16_35975.
5-Phosphoribosylamine <=> 5'-Phosphoribosylglycinamide. ATP + 5-Phosphoribosylamine + Glycine <=> ADP + Orthophosphate + 5'-Phosphoribosylglycinamide (R04144, EC 6.3.4.13). Catalysed by phosphoribosylamine---glycine ligase: purD (IOD16_35455).
5'-Phosphoribosyl-N-formylglycinamide <=> 2-(Formamido)-N1-(5'-phosphoribosyl)acetamidine. ATP + 5'-Phosphoribosyl-N-formylglycinamide + L-Glutamine + H2O <=> ADP + Orthophosphate + 2-(Formamido)-N1-(5'-phosphoribosyl)acetamidine + L-Glutamate (R04463, EC 6.3.5.3). Catalysed by phosphoribosylformylglycinamidine synthase subunit PurS: purS (IOD16_35320); phosphoribosylformylglycinamidine synthase subunit PurQ / glutaminase: purQ; phosphoribosylformylglycinamidine synthase subunit PurL: purL (IOD16_35310).
2-(Formamido)-N1-(5'-phosphoribosyl)acetamidine <=> Aminoimidazole ribotide. ATP + 2-(Formamido)-N1-(5'-phosphoribosyl)acetamidine <=> ADP + Orthophosphate + Aminoimidazole ribotide (R04208, EC 6.3.3.1). Catalysed by phosphoribosylformylglycinamidine cyclo-ligase: IOD16_35195.
5-Carboxyamino-1-(5-phospho-D-ribosyl)imidazole <=> 1-(5-Phospho-D-ribosyl)-5-amino-4-imidazolecarboxylate (R07405, EC 5.4.99.18). Catalysed by 5-(carboxyamino)imidazole ribonucleotide mutase: purE (IOD16_32325).
1-(5'-Phosphoribosyl)-5-amino-4-imidazolecarboxamide <=> 1-(5'-Phosphoribosyl)-5-formamido-4-imidazolecarboxamide. 10-Formyltetrahydrofolate + 1-(5'-Phosphoribosyl)-5-amino-4-imidazolecarboxamide <=> Tetrahydrofolate + 1-(5'-Phosphoribosyl)-5-formamido-4-imidazolecarboxamide (R04560, EC 2.1.2.3). Catalysed by phosphoribosylaminoimidazolecarboxamide formyltransferase / IMP cyclohydrolase: purH.
Butanoyl-CoA <=> Crotonoyl-CoA. Butanoyl-CoA + NADP+ <=> Crotonoyl-CoA + NADPH + H+ (R09738, EC 1.3.1.86). Catalysed by crotonyl-CoA reductase: ccrA (IOD16_30460).
Links Very-long-chain acyl-[acyl-carrier protein] and Very-long-chain trans-2-enoyl-[acyl-carrier protein]. Very-long-chain acyl-[acyl-carrier protein] + NAD+ <=> Very-long-chain trans-2-enoyl-[acyl-carrier protein] + NADH + H+ (R13265, EC 1.3.1.118). Catalysed by meromycolic acid enoyl-[acyl-carrier protein] reductase: fabI.
UDP-glucose <=> Amylose. UDP-glucose + Amylose <=> UDP + Amylose (R00292, EC 2.4.1.11). Catalysed by glycogen synthase: IOD16_30205.
Sucrose <=> D-Fructose. Sucrose + H2O <=> D-Fructose + D-Glucose (R00801, EC 3.2.1.20). Catalysed by alpha-glucosidase: IOD16_03540, IOD16_03565.
(S)-3-Methyl-2-oxopentanoic acid + Enzyme N6-(lipoyl)lysine <=> [Dihydrolipoyllysine-residue (2-methylpropanoyl)transferase] S-(2-methylbutanoyl)dihydrolipoyllysine + CO2 (R04225, EC 1.2.4.4). Catalysed by 2-oxoisovalerate dehydrogenase E1 component subunit alpha: pdhA (IOD16_20905), pdhA (IOD16_35985).
Enzyme N6-(dihydrolipoyl)lysine + NAD+ <=> Enzyme N6-(lipoyl)lysine + NADH + H+ (R07618, EC 1.8.1.4). Catalysed by dihydrolipoyl dehydrogenase: lpdA.
Long-chain acyl-[acyl-carrier protein] + NAD+ <=> Long-chain trans-2-enoyl-[acyl-carrier protein] + NADH + H+ (R13261, EC 1.3.1.118). Catalysed by meromycolic acid enoyl-[acyl-carrier protein] reductase: fabI.

Other genes on the map:
egtC (IOD16_21320): gamma-glutamyl hercynylcysteine S-oxide hydrolase [K07008; EC 3.5.1.118]

Modules complete in this genome:
Valine/isoleucine biosynthesis, pyruvate => valine / 2-oxobutanoate => isoleucine (M00019)
Histidine biosynthesis, PRPP => histidine (M00026)
C5 isoprenoid biosynthesis, non-mevalonate pathway (M00096)
Leucine biosynthesis, 2-oxoisovalerate => 2-oxoisocaproate (M00432)
Ornithine-ammonia cycle (M00978)
